One subsystem of AGORA2 Enterococcus faecium UAA722, a genome-scale metabolic model of Enterococcus faecium UAA722, version 2.01: 29 reactions and 40 genes.

- H2O + Salicin 6-phosphate → 2-(Hydroxymethyl)phenol + D-Glucose 6-phosphate in the cytosol. 6-phospho-beta-glucosidase (EC 3.2.1.86), encoded by SKE_RS06990 or SKE_RS06995 or SKE_RS14545 or SKE_RS05900 or SKE_RS15615.
- D-Glucose 6-phosphate ⇌ beta-D-glucose 6-phosphate in the cytosol. alpha-D-Glucose 6-phosphate ketol-isomerase (EC 5.3.1.9), encoded by SKE_RS07810.
- beta-D-glucose 6-phosphate ⇌ D-Fructose 6-phosphate in the cytosol. beta-D-Glucose 6-phosphate ketol-isomerase (EC 5.3.1.9), encoded by SKE_RS07810.
- ATP + D-Fructose 6-phosphate → ADP + D-Fructose 1,6-bisphosphate + H+ in the cytosol. Phosphofructokinase (EC 2.7.1.11), encoded by 1157460.3.2528_22.peg.
- D-Fructose 1,6-bisphosphate ⇌ Dihydroxyacetone phosphate + Glyceraldehyde 3-phosphate in the cytosol. Fructose-Bisphosphate Aldolase (EC 4.1.2.13), encoded by 1157460.3.2325_5.peg or 1157460.3.326_5.peg.
- Dihydroxyacetone phosphate ⇌ Glyceraldehyde 3-phosphate in the cytosol. Triose-Phosphate Isomerase (EC 5.3.1.1), encoded by 1157460.3.711_45.peg.
- Glyceraldehyde 3-phosphate + NAD+ + phosphate ⇌ 3-Phospho-D-glyceroyl phosphate + H+ + NADH in the cytosol. Glyceraldehyde-3-Phosphate Dehydrogenase (EC 1.2.1.12, 1.2.1.59), encoded by 1157460.3.1355_11.peg or 1157460.3.709_11.peg.
- 3-Phospho-D-glycerate + ATP ⇌ 3-Phospho-D-glyceroyl phosphate + ADP in the cytosol. Phosphoglycerate Kinase (EC 2.7.2.3), encoded by 1157460.3.710_30.peg.
- D-Fructose 1,6-bisphosphate + H2O → D-Fructose 6-phosphate + phosphate in the cytosol. Fructose-Bisphosphatase (EC 3.1.3.11), encoded by 1157460.3.681_9.peg.
- D-Glucose 6-phosphate ⇌ D-Fructose 6-phosphate in the cytosol. Glucose-6-Phosphate Isomerase (EC 5.3.1.9), encoded by 1157460.3.952_27.peg.
- beta D-Glucose 1-phosphate ⇌ beta-D-glucose 6-phosphate in the cytosol. phosphoglucomutase (EC 5.4.2.2), encoded by SKE_RS03460 or SKE_RS11295 or SKE_RS12750 or SKE_RS05045 or SKE_RS05980.
- D-Glucose 1-phosphate ⇌ D-Glucose 6-phosphate in the cytosol. Phosphoglucomutase (EC 5.4.2.2, 5.4.2.5, 5.4.2.8), encoded by SKE_RS07005.
- H2O + Salicin 6-phosphate → 2-(Hydroxymethyl)phenol + beta-D-glucose 6-phosphate in the cytosol. Salicin 6 phosphate glucohydrolase (EC 3.2.1.86), encoded by SKE_RS05900 or SKE_RS15615 or SKE_RS06990 or SKE_RS14545 or SKE_RS06995.
- Arbutin 6-phosphate + H2O → D-Glucose 6-phosphate + Hydroquinone in the cytosol. Arbutin 6-phosphate glucohydrolase (EC 3.2.1.86), encoded by SKE_RS15615 or SKE_RS05900 or SKE_RS06995 or SKE_RS14545 or SKE_RS06990.
- Arbutin 6-phosphate + H2O → beta-D-glucose 6-phosphate + Hydroquinone in the cytosol. Arbutin 6-phosphate glucohydrolase (EC 3.2.1.86), encoded by SKE_RS15615 or SKE_RS05900 or SKE_RS06995 or SKE_RS14545 or SKE_RS06990.
- Acetate + ATP + CoA → Acetyl-CoA + AMP + Diphosphate in the cytosol. Acetyl Coenzyme A Synthetase (EC 6.2.1.1), no gene assigned.
- S-Acetyldihydrolipoamide + CoA ⇌ Acetyl-CoA + dihydrolipoamide in the cytosol. pyruvate dehydrogenase (dihydrolipoamide) reversible (EC 2.3.1.12), encoded by SKE_RS10085.
- dihydrolipoamide + NAD+ → H+ + lipoamide + NADH in the cytosol. pyruvate dehydrogenase (dihydrolipoamide dehydrogenase) (EC 1.8.1.4), encoded by SKE_RS10080 or SKE_RS05520.
- Ethanol + NAD+ ⇌ Acetaldehyde + H+ + NADH in the cytosol. alcohol dehydrogenase (ethanol) (EC 1.1.1.1, 1.1.1.71), encoded by SKE_RS04305 or SKE_RS14515.
- 6-Phospho-beta-D-glucosyl-(1,4)-D-glucose + H2O → D-Glucose 6-phosphate + D-glucose in the cytosol. 6-phospho-beta-glucosidase (EC 3.2.1.86), encoded by SKE_RS14545 or SKE_RS06995 or SKE_RS06990 or SKE_RS15615 or SKE_RS05900.
- beta D-glucose ⇌ D-glucose in the cytosol. aldose 1-epimerase (glucose), reversible (EC 5.1.3.3), encoded by SKE_RS05200 or SKE_RS05040 or SKE_RS05415.
- ATP + D-glucose → ADP + D-Glucose 6-phosphate + H+ in the cytosol. Hexokinase (D-Glucose:ATP) (EC 2.7.1.1, 2.7.1.2), encoded by SKE_RS07935.
- D-Glycerate 2-phosphate ⇌ H2O + Phosphoenolpyruvate in the cytosol. Enolase (EC 4.2.1.11), encoded by 1157460.3.712_3.peg.
- ADP + H+ + Phosphoenolpyruvate → ATP + Pyruvate in the cytosol. Pyruvate Kinase (EC 2.7.1.40), encoded by 1157460.3.2529_36.peg.
- L-lactate + NAD+ ⇌ H+ + NADH + Pyruvate in the cytosol. L-Lactate Dehydrogenase (EC 1.1.1.27), encoded by SKE_RS13125 or SKE_RS09355.
- ATP + D-Fructose 1-phosphate → ADP + D-Fructose 1,6-bisphosphate + H+ in the cytosol. fructose-1-phosphate kinase (EC 2.7.1.56), encoded by SKE_RS07170 and (SKE_RS07170 or SKE_RS08365).
- ATP + beta D-glucose → ADP + beta-D-glucose 6-phosphate + H+ in the cytosol. ATPD-glucose 6-phosphotransferase (EC 2.7.1.1), encoded by SKE_RS07935.
- ATP + D-Tagatose 6-phosphate → ADP + H+ + D-Tagatose 1,6-biphosphate in the cytosol. Phosphofructokinase (EC 2.7.1.11), encoded by (SKE_RS07170 and (SKE_RS07170 or SKE_RS08365)) or SKE_RS12390.
- D-Glycerate 2-phosphate ⇌ 3-Phospho-D-glycerate in the cytosol. Phosphoglycerate Mutase (EC 5.4.2.1, 5.4.2.11, 5.4.2.12), encoded by 1157460.3.1097_33.peg or 1157460.3.588_33.peg or 1157460.3.67_33.peg.

Genes: SKE_RS06990, SKE_RS06995, SKE_RS14545, SKE_RS05900, SKE_RS15615, SKE_RS04305, SKE_RS14515, 1157460.3.712_3.peg, 1157460.3.2325_5.peg, 1157460.3.326_5.peg, 1157460.3.681_9.peg, SKE_RS07170, SKE_RS08365, SKE_RS07810, SKE_RS05200, SKE_RS05040, SKE_RS05415, 1157460.3.1355_11.peg, 1157460.3.709_11.peg, SKE_RS07935, SKE_RS13125, SKE_RS09355, SKE_RS10085, SKE_RS10080, SKE_RS05520, 1157460.3.2528_22.peg, SKE_RS12390, 1157460.3.952_27.peg, 1157460.3.710_30.peg, 1157460.3.1097_33.peg, 1157460.3.588_33.peg, 1157460.3.67_33.peg, SKE_RS07005, SKE_RS03460, SKE_RS11295, SKE_RS12750, SKE_RS05045, SKE_RS05980, 1157460.3.2529_36.peg, 1157460.3.711_45.peg

Subsystem: Glycolysis/gluconeogenesis